Fatty acid biosynthesis - Selenomonas sp. oral taxon 478
KEGG pathway sele00061
Organism: Selenomonas sp. oral taxon 478 (Prokaryotes > Bacteria > other Bacillota > Selenomonas)
Genes are placed on KEGG's reference pathway by orthology. The organism may not use every step.
Class: Metabolism > Lipid metabolism

Fatty acid biosynthesis, elongation (module M00083, complete in this genome)
Step 1: Acetyl-[acyl-carrier protein] + Malonyl-[acyl-carrier protein] => Acetoacetyl-[acp]. Acetyl-[acyl-carrier protein] + Malonyl-[acyl-carrier protein] <=> Acetoacetyl-[acp] + CO2 + Acyl-carrier protein (R04355, EC 2.3.1.179). Catalysed by 3-oxoacyl-[acyl-carrier-protein] synthase II: ADJ74_00480.
Step 2: Acetoacetyl-[acp] <=> (3R)-3-Hydroxybutanoyl-[acyl-carrier protein]. (3R)-3-Hydroxybutanoyl-[acyl-carrier protein] + NADP+ <=> Acetoacetyl-[acp] + NADPH + H+ (R04533, EC 1.1.1.100). Catalysed by 3-oxoacyl-[acyl-carrier protein] reductase: ADJ74_00495.
Step 3: (3R)-3-Hydroxybutanoyl-[acyl-carrier protein] <=> But-2-enoyl-[acyl-carrier protein]. (3R)-3-Hydroxybutanoyl-[acyl-carrier protein] <=> But-2-enoyl-[acyl-carrier protein] + H2O (R04428, EC 4.2.1.59). Catalysed by 3-hydroxyacyl-[acyl-carrier-protein] dehydratase: ADJ74_06215.
Step 4: But-2-enoyl-[acyl-carrier protein] <=> Butyryl-[acp]. Butyryl-[acp] + NAD+ <=> But-2-enoyl-[acyl-carrier protein] + NADH + H+ (R04429, EC 1.3.1.9). Catalysed by enoyl-[acyl-carrier protein] reductase II: ADJ74_00505, ADJ74_08750.
Step 5: Butyryl-[acp] + Malonyl-[acyl-carrier protein] => 3-Oxohexanoyl-[acp]. Butyryl-[acp] + Malonyl-[acyl-carrier protein] <=> 3-Oxohexanoyl-[acp] + CO2 + Acyl-carrier protein (R04952, EC 2.3.1.179). Catalysed by 3-oxoacyl-[acyl-carrier-protein] synthase II: ADJ74_00480.
Step 6: 3-Oxohexanoyl-[acp] <=> (3R)-3-Hydroxyhexanoyl-[acyl-carrier protein]. (3R)-3-Hydroxyhexanoyl-[acyl-carrier protein] + NADP+ <=> 3-Oxohexanoyl-[acp] + NADPH + H+ (R04953, EC 1.1.1.100). Catalysed by 3-oxoacyl-[acyl-carrier protein] reductase: ADJ74_00495.
Step 7: (3R)-3-Hydroxyhexanoyl-[acyl-carrier protein] <=> trans-Hex-2-enoyl-[acp]. (3R)-3-Hydroxyhexanoyl-[acyl-carrier protein] <=> trans-Hex-2-enoyl-[acp] + H2O (R04954, EC 4.2.1.59). Catalysed by 3-hydroxyacyl-[acyl-carrier-protein] dehydratase: ADJ74_06215.
Step 8: trans-Hex-2-enoyl-[acp] <=> Hexanoyl-[acp]. Hexanoyl-[acp] + NAD+ <=> trans-Hex-2-enoyl-[acp] + NADH + H+ (R04955, EC 1.3.1.9). Catalysed by enoyl-[acyl-carrier protein] reductase II: ADJ74_00505, ADJ74_08750.
Step 9: Hexanoyl-[acp] + Malonyl-[acyl-carrier protein] => 3-Oxooctanoyl-[acp]. Hexanoyl-[acp] + Malonyl-[acyl-carrier protein] <=> 3-Oxooctanoyl-[acp] + CO2 + Acyl-carrier protein (R04957, EC 2.3.1.179). Catalysed by 3-oxoacyl-[acyl-carrier-protein] synthase II: ADJ74_00480.
Step 10: 3-Oxooctanoyl-[acp] <=> (3R)-3-Hydroxyoctanoyl-[acyl-carrier protein]. (3R)-3-Hydroxyoctanoyl-[acyl-carrier protein] + NADP+ <=> 3-Oxooctanoyl-[acp] + NADPH + H+ (R04536, EC 1.1.1.100). Catalysed by 3-oxoacyl-[acyl-carrier protein] reductase: ADJ74_00495.
Step 11: (3R)-3-Hydroxyoctanoyl-[acyl-carrier protein] <=> trans-Oct-2-enoyl-[acp]. (3R)-3-Hydroxyoctanoyl-[acyl-carrier protein] <=> trans-Oct-2-enoyl-[acp] + H2O (R04537, EC 4.2.1.59). Catalysed by 3-hydroxyacyl-[acyl-carrier-protein] dehydratase: ADJ74_06215.
Step 12: trans-Oct-2-enoyl-[acp] <=> Octanoyl-[acp]. Octanoyl-[acp] + NAD+ <=> trans-Oct-2-enoyl-[acp] + NADH + H+ (R04958, EC 1.3.1.9). Catalysed by enoyl-[acyl-carrier protein] reductase II: ADJ74_00505, ADJ74_08750.
Step 13: Octanoyl-[acp] + Malonyl-[acyl-carrier protein] => 3-Oxodecanoyl-[acp]. Octanoyl-[acp] + Malonyl-[acyl-carrier protein] <=> 3-Oxodecanoyl-[acp] + CO2 + Acyl-carrier protein (R04960, EC 2.3.1.179). Catalysed by 3-oxoacyl-[acyl-carrier-protein] synthase II: ADJ74_00480.
Step 14: 3-Oxodecanoyl-[acp] <=> (3R)-3-Hydroxydecanoyl-[acyl-carrier protein]. (3R)-3-Hydroxydecanoyl-[acyl-carrier protein] + NADP+ <=> 3-Oxodecanoyl-[acp] + NADPH (R04534, EC 1.1.1.100). Catalysed by 3-oxoacyl-[acyl-carrier protein] reductase: ADJ74_00495.
Step 15: (3R)-3-Hydroxydecanoyl-[acyl-carrier protein] <=> trans-Dec-2-enoyl-[acp]. (3R)-3-Hydroxydecanoyl-[acyl-carrier protein] <=> trans-Dec-2-enoyl-[acp] + H2O (R04535, EC 4.2.1.59). Catalysed by 3-hydroxyacyl-[acyl-carrier-protein] dehydratase: ADJ74_06215.
Step 16: trans-Dec-2-enoyl-[acp] <=> Decanoyl-[acp]. Decanoyl-[acp] + NAD+ <=> trans-Dec-2-enoyl-[acp] + NADH + H+ (R04961, EC 1.3.1.9). Catalysed by enoyl-[acyl-carrier protein] reductase II: ADJ74_00505, ADJ74_08750.
Step 17: Decanoyl-[acp] + Malonyl-[acyl-carrier protein] => 3-Oxododecanoyl-[acp]. Decanoyl-[acp] + Malonyl-[acyl-carrier protein] <=> 3-Oxododecanoyl-[acp] + CO2 + Acyl-carrier protein (R04963, EC 2.3.1.179). Catalysed by 3-oxoacyl-[acyl-carrier-protein] synthase II: ADJ74_00480.
Step 18: 3-Oxododecanoyl-[acp] <=> (3R)-3-Hydroxydodecanoyl-[acyl-carrier protein]. (3R)-3-Hydroxydodecanoyl-[acyl-carrier protein] + NADP+ <=> 3-Oxododecanoyl-[acp] + NADPH + H+ (R04964, EC 1.1.1.100). Catalysed by 3-oxoacyl-[acyl-carrier protein] reductase: ADJ74_00495.
Step 19: (3R)-3-Hydroxydodecanoyl-[acyl-carrier protein] <=> trans-Dodec-2-enoyl-[acp]. (3R)-3-Hydroxydodecanoyl-[acyl-carrier protein] <=> trans-Dodec-2-enoyl-[acp] + H2O (R04965, EC 4.2.1.59). Catalysed by 3-hydroxyacyl-[acyl-carrier-protein] dehydratase: ADJ74_06215.
Step 20: trans-Dodec-2-enoyl-[acp] <=> Dodecanoyl-[acyl-carrier protein]. Dodecanoyl-[acyl-carrier protein] + NAD+ <=> trans-Dodec-2-enoyl-[acp] + NADH + H+ (R04724, EC 1.3.1.9). Catalysed by enoyl-[acyl-carrier protein] reductase II: ADJ74_00505, ADJ74_08750.
Step 21: Dodecanoyl-[acyl-carrier protein] + Malonyl-[acyl-carrier protein] => 3-Oxotetradecanoyl-[acp]. Dodecanoyl-[acyl-carrier protein] + Malonyl-[acyl-carrier protein] <=> 3-Oxotetradecanoyl-[acp] + CO2 + Acyl-carrier protein (R04726, EC 2.3.1.179). Catalysed by 3-oxoacyl-[acyl-carrier-protein] synthase II: ADJ74_00480.
Step 22: 3-Oxotetradecanoyl-[acp] <=> (3R)-3-Hydroxytetradecanoyl-[acyl-carrier protein]. (3R)-3-Hydroxytetradecanoyl-[acyl-carrier protein] + NADP+ <=> 3-Oxotetradecanoyl-[acp] + NADPH + H+ (R04566, EC 1.1.1.100). Catalysed by 3-oxoacyl-[acyl-carrier protein] reductase: ADJ74_00495.
Step 23: (3R)-3-Hydroxytetradecanoyl-[acyl-carrier protein] <=> trans-Tetradec-2-enoyl-[acp]. (3R)-3-Hydroxytetradecanoyl-[acyl-carrier protein] <=> trans-Tetradec-2-enoyl-[acp] + H2O (R04568, EC 4.2.1.59). Catalysed by 3-hydroxyacyl-[acyl-carrier-protein] dehydratase: ADJ74_06215.
Step 24: trans-Tetradec-2-enoyl-[acp] <=> Tetradecanoyl-[acp]. Tetradecanoyl-[acp] + NAD+ <=> trans-Tetradec-2-enoyl-[acp] + NADH + H+ (R04966, EC 1.3.1.9). Catalysed by enoyl-[acyl-carrier protein] reductase II: ADJ74_00505, ADJ74_08750.
Step 25: Tetradecanoyl-[acp] + Malonyl-[acyl-carrier protein] => 3-Oxohexadecanoyl-[acp]. Tetradecanoyl-[acp] + Malonyl-[acyl-carrier protein] <=> 3-Oxohexadecanoyl-[acp] + CO2 + Acyl-carrier protein (R04968, EC 2.3.1.179). Catalysed by 3-oxoacyl-[acyl-carrier-protein] synthase II: ADJ74_00480.
Step 26: 3-Oxohexadecanoyl-[acp] <=> (3R)-3-Hydroxypalmitoyl-[acyl-carrier protein]. (3R)-3-Hydroxypalmitoyl-[acyl-carrier protein] + NADP+ <=> 3-Oxohexadecanoyl-[acp] + NADPH + H+ (R04543, EC 1.1.1.100). Catalysed by 3-oxoacyl-[acyl-carrier protein] reductase: ADJ74_00495.
Step 27: (3R)-3-Hydroxypalmitoyl-[acyl-carrier protein] <=> trans-Hexadec-2-enoyl-[acp]. (3R)-3-Hydroxypalmitoyl-[acyl-carrier protein] <=> trans-Hexadec-2-enoyl-[acp] + H2O (R04544, EC 4.2.1.59). Catalysed by 3-hydroxyacyl-[acyl-carrier-protein] dehydratase: ADJ74_06215.
Step 28: trans-Hexadec-2-enoyl-[acp] <=> Hexadecanoyl-[acp]. Hexadecanoyl-[acp] + NAD+ <=> trans-Hexadec-2-enoyl-[acp] + NADH + H+ (R04969, EC 1.3.1.9). Catalysed by enoyl-[acyl-carrier protein] reductase II: ADJ74_00505, ADJ74_08750.

Fatty acid biosynthesis, initiation (module M00082, partly present)
Step 1: Acetyl-CoA <=> Malonyl-CoA. Reaction R00742. No gene is listed for this step.
Step 2: Malonyl-CoA => Malonyl-[acyl-carrier protein]. Malonyl-CoA + Acyl-carrier protein <=> CoA + Malonyl-[acyl-carrier protein] (R01626, EC 2.3.1.39). Catalysed by [acyl-carrier-protein] S-malonyltransferase: ADJ74_00500.
Step 3: From the substrate of step 1: Acetyl-CoA => Acetyl-[acyl-carrier protein]. Reaction R01624. No gene is listed for this step.
Step 4: Acetyl-[acyl-carrier protein] + Malonyl-[acyl-carrier protein] => Acetoacetyl-[acp]. Reaction R04355 (ADJ74_00480), as in step 1 of module M00083.
* Alternative to steps 3-4: Acetyl-CoA + Malonyl-[acyl-carrier protein] => Acetoacetyl-[acp]. Acetyl-CoA + Malonyl-[acyl-carrier protein] <=> Acetoacetyl-[acp] + CoA + CO2 (R10707, EC 2.3.1.180). Catalysed by 3-oxoacyl-[acyl-carrier-protein] synthase III: ADJ74_00510.

Further reactions
* Acyl-[acyl-carrier protein] + Malonyl-[acyl-carrier protein] => 3-Oxoacyl-[acyl-carrier protein]. Acyl-[acyl-carrier protein] + Malonyl-[acyl-carrier protein] <=> 3-Oxoacyl-[acyl-carrier protein] + CO2 + Acyl-carrier protein (R02768, EC 2.3.1.179). Catalysed by 3-oxoacyl-[acyl-carrier-protein] synthase II: ADJ74_00480.
* 3-Oxoacyl-[acyl-carrier protein] <=> (3R)-3-Hydroxyacyl-[acyl-carrier protein]. (3R)-3-Hydroxyacyl-[acyl-carrier protein] + NADP+ <=> 3-Oxoacyl-[acyl-carrier protein] + NADPH + H+ (R02767, EC 1.1.1.100). Catalysed by 3-oxoacyl-[acyl-carrier protein] reductase: ADJ74_00495.
* (3R)-3-Hydroxyacyl-[acyl-carrier protein] <=> trans-2,3-Dehydroacyl-[acyl-carrier protein]. (3R)-3-Hydroxyacyl-[acyl-carrier protein] <=> trans-2,3-Dehydroacyl-[acyl-carrier protein] + H2O (R10208, EC 4.2.1.59). Catalysed by 3-hydroxyacyl-[acyl-carrier-protein] dehydratase: ADJ74_06215.
* trans-2,3-Dehydroacyl-[acyl-carrier protein] <=> Acyl-[acyl-carrier protein]. Acyl-[acyl-carrier protein] + NAD+ <=> trans-2,3-Dehydroacyl-[acyl-carrier protein] + NADH + H+ (R01403, EC 1.3.1.9). Catalysed by enoyl-[acyl-carrier protein] reductase II: ADJ74_00505, ADJ74_08750.
* Hexadecanoyl-[acp] + Malonyl-[acyl-carrier protein] => 3-Oxostearoyl-[acp]. Hexadecanoyl-[acp] + Malonyl-[acyl-carrier protein] <=> 3-Oxostearoyl-[acp] + Acyl-carrier protein + CO2 (R07762, EC 2.3.1.179). Catalysed by 3-oxoacyl-[acyl-carrier-protein] synthase II: ADJ74_00480.
* 3-Oxostearoyl-[acp] <=> (3R)-3-Hydroxyoctadecanoyl-[acyl-carrier protein]. 3-Oxostearoyl-[acp] + NADPH + H+ <=> (3R)-3-Hydroxyoctadecanoyl-[acyl-carrier protein] + NADP+ (R07763, EC 1.1.1.100). Catalysed by 3-oxoacyl-[acyl-carrier protein] reductase: ADJ74_00495.
* (3R)-3-Hydroxyoctadecanoyl-[acyl-carrier protein] <=> (2E)-Octadecenoyl-[acp]. (3R)-3-Hydroxyoctadecanoyl-[acyl-carrier protein] <=> (2E)-Octadecenoyl-[acp] + H2O (R07764, EC 2.3.1.-, 4.2.1.-). Catalysed by 3-hydroxyacyl-[acyl-carrier-protein] dehydratase: ADJ74_06215.
* (2E)-Octadecenoyl-[acp] <=> Octadecanoyl-[acyl-carrier protein]. (2E)-Octadecenoyl-[acp] + NADH + H+ <=> Octadecanoyl-[acyl-carrier protein] + NAD+ (R07765, EC 1.3.1.9). Catalysed by enoyl-[acyl-carrier protein] reductase II: ADJ74_00505, ADJ74_08750.

Other genes on the map
* ADJ74_00490: acyl carrier protein [K02078]

Modules complete in this genome
* Fatty acid biosynthesis, elongation (M00083)
